One subsystem of Path2Models BMID000000142718, a genome-scale metabolic model of Cylindrospermum stagnale PCC 7417: 8 reactions and 10 genes.
The model assigns no subsystems; reactions are grouped by the KEGG pathway of their KEGG reaction, so a group may be only a fragment of its pathway. Arrows are two-way because the pipeline did not curate directions.

1. R07765, EC 1.3.1.93
   H(+) + NADH(2-) + (2E)-Octadecenoyl-[acp] <-> Octadecanoyl-[acyl-carrier protein] + NAD(+)  (intracellular)
   Genes: Cylst_4513
   KEGG R07765

2. Acyl-[acyl-carrier-protein],hydrogen-donor:oxygen oxidoreductase, EC 1.14.19.2
   Oleoyl-[acyl-carrier protein] + 2 H2O + an oxidized electron acceptor <-> Octadecanoyl-[acyl-carrier protein] + AH2 + dioxygen  (intracellular)
   Genes: Cylst_2676 or Cylst_2748
   KEGG R03370

3. steroyl-CoA,hydrogen-donor:oxygen oxidoreductase, EC 1.14.19.1
   2 H(+) + 2 ferrocytochrome b5 + stearoyl-CoA(4-) + dioxygen <-> 2 ferricytochrome b5 + 2 H2O + oleoyl-CoA(4-)  (intracellular)
   Genes: Cylst_2676 or Cylst_2748
   KEGG R02222

4. R07764, EC 4.2.1.134
   H2O + (2E)-Octadecenoyl-[acp] <-> 3-Hydroxyoctadecanoyl-[acp]  (intracellular)
   Genes: Cylst_3071
   KEGG R07764

5. R07763, EC 1.1.1.100
   H(+) + 3-Oxostearoyl-[acp] + NADPH <-> 3-Hydroxyoctadecanoyl-[acp] + NADP(+)  (intracellular)
   Genes: Cylst_2054 or Cylst_3156 or Cylst_4600
   KEGG R07763

6. R07759, EC 1.1.1.-, 1.1.1.211, 1.1.1.330
   H(+) + 3-oxooctadecanoyl-CoA(4-) + NADPH <-> 3-hydroxyoctadecanoyl-CoA(4-) + NADP(+)  (intracellular)
   Genes: Cylst_2054 or Cylst_3156 or Cylst_4600
   KEGG R07759

7. R07762, EC 2.3.1.179, 2.3.1.199, 2.3.1.41
   CO(2) + 3-Oxostearoyl-[acp] + holo-[acyl-carrier protein] <-> carboxyacetyl-[acyl-carrier protein] + palmitoyl-[acyl-carrier protein]  (intracellular)
   Genes: Cylst_1789 or Cylst_4542
   KEGG R07762

8. Palmitoyl-CoA hydrolase, EC 3.1.2.2, 3.1.2.22
   H2O + palmitoyl-CoA <-> H(+) + palmitate + CoA  (intracellular)
   Genes: Cylst_4771
   KEGG R01274

Subsystem: Biosynthesis of unsaturated fatty acids